# Carbapenem biosynthesis - Halorubrum sp. CBA1229
KEGG pathway halq00332
Organism: Halorubrum sp. CBA1229 (Prokaryotes > Archaea > Methanobacteriota > Halorubrum)
Projected from a reference pathway through KEGG orthologs, so not all of it need apply to this organism.
Class: Metabolism > Biosynthesis of other secondary metabolites

[Reactions]
L-Glutamate => L-Glutamyl 5-phosphate. ATP + L-Glutamate <=> ADP + L-Glutamyl 5-phosphate (R00239, EC 2.7.2.11). Catalysed by glutamate 5-kinase: proB (Hrr1229_015600).
L-Glutamyl 5-phosphate => L-Glutamate 5-semialdehyde. L-Glutamate 5-semialdehyde + Orthophosphate + NADP+ <=> L-Glutamyl 5-phosphate + NADPH + H+ (R03313, EC 1.2.1.41). Catalysed by glutamate-5-semialdehyde dehydrogenase: Hrr1229_015605.
